Pathway: Pyruvate metabolism - Aeromonas sp. CA23
KEGG pathway aero00620
Organism: Aeromonas sp. CA23 (Prokaryotes > Bacteria > other Gammaproteobacteria > Aeromonas)
The steps and any description are KEGG's general ones. This genome's genes are matched to them by orthology.
Only part of this genome's gene assignments is listed here.
Class: Metabolism > Carbohydrate metabolism

## Pyruvate oxidation, pyruvate => acetyl-CoA (module M00307, complete in this genome)
1) Pyruvate + Thiamin diphosphate => 2-(alpha-Hydroxyethyl)thiamine diphosphate. Pyruvate + Thiamin diphosphate <=> 2-(alpha-Hydroxyethyl)thiamine diphosphate + CO2 (R00014, EC 1.2.4.1). Catalysed by pyruvate dehydrogenase E1 component: aceE (CK910_07395).
2) 2-(alpha-Hydroxyethyl)thiamine diphosphate + Enzyme N6-(lipoyl)lysine <=> [Dihydrolipoyllysine-residue acetyltransferase] S-acetyldihydrolipoyllysine + Thiamin diphosphate (R03270, EC 1.2.4.1). Catalysed by pyruvate dehydrogenase E1 component: aceE.
3) [Dihydrolipoyllysine-residue acetyltransferase] S-acetyldihydrolipoyllysine <=> Acetyl-CoA + Enzyme N6-(dihydrolipoyl)lysine. Acetyl-CoA + Enzyme N6-(dihydrolipoyl)lysine <=> CoA + [Dihydrolipoyllysine-residue acetyltransferase] S-acetyldihydrolipoyllysine (R02569, EC 2.3.1.12). Catalysed by pyruvate dehydrogenase E2 component (dihydrolipoyllysine-residue acetyltransferase): aceF (CK910_07400).
  Alternative to steps 1-3: Pyruvate => Acetyl-CoA. Pyruvate + CoA + NAD+ <=> Acetyl-CoA + CO2 + NADH + H+ (R00209, EC 1.2.1.104). Catalysed by pyruvate dehydrogenase E1 component: aceE; dihydrolipoyl dehydrogenase: lpdA (CK910_07405); pyruvate dehydrogenase E2 component (dihydrolipoyllysine-residue acetyltransferase): aceF. Alternatively: 2 Reduced ferredoxin + Acetyl-CoA + CO2 + 2 H+ <=> 2 Oxidized ferredoxin + Pyruvate + CoA (R01196, EC 1.2.7.1). Catalysed by pyruvate-ferredoxin/flavodoxin oxidoreductase: nifJ (CK910_11160), nifJ (CK910_20500). Alternatively: Pyruvate + CoA + Oxidized flavodoxin <=> Acetyl-CoA + CO2 + Reduced flavodoxin (R10866, EC 1.2.8.1). Catalysed by pyruvate-ferredoxin/flavodoxin oxidoreductase: nifJ.
4) Enzyme N6-(dihydrolipoyl)lysine <=> Enzyme N6-(lipoyl)lysine. Enzyme N6-(dihydrolipoyl)lysine + NAD+ <=> Enzyme N6-(lipoyl)lysine + NADH + H+ (R07618, EC 1.8.1.4). Catalysed by dihydrolipoyl dehydrogenase: lpdA.

## Further reactions
  Phosphoenolpyruvate => Oxaloacetate. Orthophosphate + Oxaloacetate <=> H2O + Phosphoenolpyruvate + CO2 (R00345, EC 4.1.1.31). Catalysed by phosphoenolpyruvate carboxylase: CK910_02065.
  Acetyl-CoA <=> Acetyl phosphate. Acetyl-CoA + Orthophosphate <=> CoA + Acetyl phosphate (R00230, EC 2.3.1.8). Catalysed by phosphate acetyltransferase: CK910_00525.
  Pyruvate <=> Phosphoenolpyruvate. ATP + Pyruvate + H2O <=> AMP + Phosphoenolpyruvate + Orthophosphate (R00199, EC 2.7.9.2). Catalysed by pyruvate, water dikinase: CK910_13760.
  Acetyl-CoA + Formate <=> Pyruvate. Acetyl-CoA + Formate <=> CoA + Pyruvate (R00212, EC 2.3.1.54). Catalysed by formate C-acetyltransferase: pflB (CK910_15550).
  Acetate <=> Acetyl adenylate. ATP + Acetate <=> Diphosphate + Acetyl adenylate (R00316, EC 6.2.1.1). Catalysed by acetyl-CoA synthetase: acs (CK910_10320).
  Acetyl adenylate <=> Acetyl-CoA. Acetyl adenylate + CoA <=> AMP + Acetyl-CoA (R00236, EC 6.2.1.1). Catalysed by acetyl-CoA synthetase: acs.
  Acetyl-CoA => Malonyl-CoA. ATP + Acetyl-CoA + HCO3- <=> ADP + Orthophosphate + Malonyl-CoA (R00742, EC 6.4.1.2). Catalysed by acetyl-CoA carboxylase, biotin carboxylase subunit: accC (CK910_10305); acetyl-CoA carboxylase biotin carboxyl carrier protein: accB (CK910_10310).
  Oxaloacetate <=> Phosphoenolpyruvate. ATP + Oxaloacetate <=> ADP + Phosphoenolpyruvate + CO2 (R00341, EC 4.1.1.49). Catalysed by phosphoenolpyruvate carboxykinase (ATP): pckA (CK910_02200).
  (S)-Malate <=> Fumarate. (S)-Malate <=> Fumarate + H2O (R01082, EC 4.2.1.2). Catalysed by fumarate hydratase, class II: fumC (CK910_10580).
  Fumarate => Succinate. Quinone + Succinate <=> Hydroquinone + Fumarate (R02164, EC 1.3.5.1). Catalysed by succinate dehydrogenase iron-sulfur subunit: CK910_10970; succinate dehydrogenase subunit C: CK910_10965.

## Modules complete in this genome
  Phosphate acetyltransferase-acetate kinase pathway, acetyl-CoA => acetate (M00579)
  Pyruvate oxidation, pyruvate => acetyl-CoA (M00307)
